mycolate biosynthesis in an organism or community that the file does not name
Subsystem of 2775506928_genes (wtscott31/megasphaera-mjr8396c-gem), a genome-scale metabolic model of an organism or community that the file does not name. It holds 69 reactions and 8 genes.

1. Propanoyl-CoA:carbon-dioxide ligase (ADP-forming) (rxn01355_c0), EC 6.4.1.3
   ATP + H2CO3 + Propionyl-CoA → Phosphate + H+ + ADP + D-methylmalonyl-CoA  (cytosol)
   Genes: 2776383247

2. Butyryl-[acyl-carrier protein]:malonyl-CoA C-acyltransferase(decarboxylating, oxoacyl- and enoyl-reducing) (rxn05322_c0), EC 2.3.1.85, 2.3.1.86
   H+ + NADH + But-2-enoyl-[acyl-carrier protein] → NAD + Butyryl-ACP  (cytosol)
   Genes: 2776381232 or 2776381414 or 2776381761 or 2776381762

3. butyryl-[acyl-carrier protein]:malonyl-[acyl-carrier-protein] C-acyltransferase (decarboxylating) (rxn05346_c0), EC 2.3.1.179, 2.3.1.41
   H+ + Butyryl-ACP + Malonyl-acyl-carrierprotein- → CO2 + 3-Oxohexanoyl-[acp] + ACP  (cytosol)
   Genes: 2776381232 or 2776381414 or 2776381757 or 2776381760 or 2776381761 or 2776381762

4. (3R)-3-Hydroxyhexanoyl-[acyl-carrier-protein]:NADP+ oxidoreductase (rxn05337_c0), EC 2.3.1.85, 2.3.1.86
   NADP + D-3-Hydroxyhexanoyl-[acp] ⇌ H+ + NADPH + 3-Oxohexanoyl-[acp]  (cytosol)
   Genes: 2776381232 or 2776381414 or 2776381760 or 2776381761 or 2776381762

5. acetyl-CoA:[acyl-carrier-protein] S-acetyltransferase (rxn05349_c0), EC 2.3.1.180
   Acetyl-CoA + ACP ⇌ CoA + Acetyl-ACP  (cytosol)
   Genes: 2776381232 or 2776381414 or 2776381760 or 2776381761 or 2776381762

6. Acyl-[acyl-carrier-protein]:malonyl-[acyl-carrier-protein] C-acyltransferase (decarboxylating) (rxn05347_c0), EC 2.3.1.179, 2.3.1.41
   H+ + Malonyl-acyl-carrierprotein- + Acetyl-ACP → CO2 + Acetoacetyl-ACP + ACP  (cytosol)
   Genes: 2776381232 or 2776381414 or 2776381757 or 2776381760 or 2776381761 or 2776381762

7. (3R)-3-Hydroxybutanoyl-[acyl-carrier protein]:NADP+ oxidoreductase (rxn05339_c0), EC 2.3.1.85, 2.3.1.86
   NADP + (R)-3-Hydroxybutanoyl-[acyl-carrier protein] ⇌ H+ + NADPH + Acetoacetyl-ACP  (cytosol)
   Genes: 2776381232 or 2776381414 or 2776381760 or 2776381761 or 2776381762

8. Malonyl-CoA:[acyl-carrier-protein] S-malonyltransferase (rxn05465_c0), EC 2.3.1.85, 2.3.1.86
   Malonyl-CoA + ACP → CoA + Malonyl-acyl-carrierprotein-  (cytosol)
   Genes: 2776381232 or 2776381414 or 2776381760 or 2776381761 or 2776381762

9. Octanoyl-[acyl-carrier protein]:malonyl-[acyl-carrier-protein] C-acyltransferase (decarboxylating) (rxn05343_c0), EC 2.3.1.179, 2.3.1.41
   H+ + Octanoyl-ACP + Malonyl-acyl-carrierprotein- → CO2 + 3-oxodecanoyl-acp + ACP  (cytosol)
   Genes: 2776381232 or 2776381414 or 2776381757 or 2776381760 or 2776381761 or 2776381762

10. (3R)-3-Hydroxydecanoyl-[acyl-carrier-protein]:NADP+ oxidoreductase (rxn05338_c0), EC 2.3.1.85, 2.3.1.86
   H+ + NADPH + 3-oxodecanoyl-acp → NADP + (R)-3-Hydroxydecanoyl-[acyl-carrier protein]  (cytosol)
   Genes: 2776381232 or 2776381414 or 2776381760 or 2776381761 or 2776381762

11. (3R)-3-Hydroxybutanoyl-[acyl-carrier-protein] hydro-lyase (rxn05333_c0), EC 2.3.1.85, 2.3.1.86
   (R)-3-Hydroxydecanoyl-[acyl-carrier protein] ⇌ H2O + (2E)-Decenoyl-[acp]  (cytosol)
   Genes: 2776381232 or 2776381414 or 2776381760 or 2776381761 or 2776381762

12. Decanoyl-[acyl-carrier protein]:malonyl-CoA C-acyltransferase(decarboxylating, oxoacyl- and enoyl-reducing) (rxn05327_c0), EC 2.3.1.85, 2.3.1.86
   H+ + NADH + (2E)-Decenoyl-[acp] → NAD + Decanoyl-ACP  (cytosol)
   Genes: 2776381232 or 2776381414 or 2776381761 or 2776381762

13. Decanoyl-[acyl-carrier protein]:malonyl-[acyl-carrier-protein] C-acyltransferase (decarboxylating) (rxn05348_c0), EC 2.3.1.179, 2.3.1.41
   H+ + Decanoyl-ACP + Malonyl-acyl-carrierprotein- → CO2 + 3-oxododecanoyl-acp + ACP  (cytosol)
   Genes: 2776381232 or 2776381414 or 2776381757 or 2776381760 or 2776381761 or 2776381762

14. (3R)-3-Hydroxydodecanoyl-[acyl-carrier-protein]:NADP+ oxidoreductase (rxn05340_c0), EC 2.3.1.85, 2.3.1.86
   NADP + D-3-Hydroxydodecanoyl-[acp] ⇌ H+ + NADPH + 3-oxododecanoyl-acp  (cytosol)
   Genes: 2776381232 or 2776381414 or 2776381760 or 2776381761 or 2776381762

15. Tetradecanoyl-[acyl-carrier protein]:malonyl-[acyl-carrier-protein] C-acyltransferase (decarboxylating) (rxn05344_c0), EC 2.3.1.179, 2.3.1.41
   H+ + Myristoyl-ACP + Malonyl-acyl-carrierprotein- → CO2 + 3-oxohexadecanoyl-acp + ACP  (cytosol)
   Genes: 2776381232 or 2776381414 or 2776381757 or 2776381760 or 2776381761 or 2776381762

16. (3R)-3-Hydroxypalmitoyl-[acyl-carrier-protein]:NADP+ oxidoreductase (rxn05336_c0), EC 2.3.1.85, 2.3.1.86
   NADP + R-3-hydroxypalmitoyl-acyl-carrierprotein- ⇌ H+ + NADPH + 3-oxohexadecanoyl-acp  (cytosol)
   Genes: 2776381232 or 2776381414 or 2776381760 or 2776381761 or 2776381762

17. dodecanoyl-[acyl-carrier-protein]:malonyl-[acyl-carrier-protein] C-acyltransferase (decarboxylating) (rxn05345_c0), EC 2.3.1.179, 2.3.1.41
   H+ + Dodecanoyl-ACP + Malonyl-acyl-carrierprotein- → CO2 + 3-oxotetradecanoyl-acp + ACP  (cytosol)
   Genes: 2776381232 or 2776381414 or 2776381757 or 2776381760 or 2776381761 or 2776381762

18. (3R)-3-Hydroxytetradecanoyl-[acyl-carrier-protein]:NADP+ oxidoreductase (rxn05342_c0), EC 2.3.1.85, 2.3.1.86
   NADP + HMA ⇌ H+ + NADPH + 3-oxotetradecanoyl-acp  (cytosol)
   Genes: 2776381232 or 2776381414 or 2776381760 or 2776381761 or 2776381762

19. hexanoyl-[acyl-carrier protein]:malonyl-[acyl-carrier-protein] C-acyltransferase (decarboxylating) (rxn05350_c0), EC 2.3.1.179, 2.3.1.41
   H+ + Hexanoyl-ACP + Malonyl-acyl-carrierprotein- → CO2 + 3-oxooctanoyl-acp + ACP  (cytosol)
   Genes: 2776381232 or 2776381414 or 2776381757 or 2776381760 or 2776381761 or 2776381762

20. (3R)-3-Hydroxyoctanoyl-[acyl-carrier-protein]:NADP+ oxidoreductase (rxn05341_c0), EC 2.3.1.85, 2.3.1.86
   NADP + (R)-3-Hydroxyoctanoyl-[acyl-carrier protein] ⇌ H+ + NADPH + 3-oxooctanoyl-acp  (cytosol)
   Genes: 2776381232 or 2776381414 or 2776381760 or 2776381761 or 2776381762

21. 3-oxoacyl-[acyl-carrier-protein] synthase (n-C12:1) (rxn07997_c0), EC 2.3.1.179, 2.3.1.41
   H+ + Malonyl-acyl-carrierprotein- + cis-dec-3-enoyl-[acyl-carrier protein] → CO2 + ACP + 3-oxo-cis-dodec-5-enoyl-[acyl-carrier protein]  (cytosol)
   Genes: 2776381757

22. 3-oxoacyl-[acyl-carrier-protein] reductase (n-C12:1) (rxn07987_c0), EC 1.1.1.100
   H+ + NADPH + 3-oxo-cis-dodec-5-enoyl-[acyl-carrier protein] ⇌ NADP + (R)-3-hydroxy-cis-dodec-5-enoyl-[acyl-carrier protein]  (cytosol)
   Genes: 2776381760

23. 3-oxoacyl-[acyl-carrier-protein] synthase (n-C14:1) (rxn07998_c0), EC 2.3.1.179, 2.3.1.41
   H+ + Malonyl-acyl-carrierprotein- + cis-dodec-5-enoyl-[acyl-carrier protein] → CO2 + ACP + 3-oxo-cis-myristol-7-eoyl-[acyl-carrier protein]  (cytosol)
   Genes: 2776381757

24. 3-oxoacyl-[acyl-carrier-protein] reductase (n-C14:1) (rxn07989_c0), EC 1.1.1.100
   H+ + NADPH + 3-oxo-cis-myristol-7-eoyl-[acyl-carrier protein] ⇌ NADP + (R)-3-hydroxy-cis-myristol-7-eoyl-[acyl-carrier protein]  (cytosol)
   Genes: 2776381760

25. 3-oxoacyl-[acyl-carrier-protein] synthase (n-C16:1) (rxn08000_c0), EC 2.3.1.179, 2.3.1.41
   H+ + Malonyl-acyl-carrierprotein- + Tetradecenoyl-ACP → CO2 + ACP + 3-oxo-cis-palm-9-eoyl-[acyl-carrier protein]  (cytosol)
   Genes: 2776381757

26. 3-oxoacyl-[acyl-carrier-protein] reductase (n-C16:1) (rxn07991_c0), EC 1.1.1.100
   H+ + NADPH + 3-oxo-cis-palm-9-eoyl-[acyl-carrier protein] ⇌ NADP + (R)-3-hydroxy-cis-palm-9-eoyl-[acyl-carrier protein]  (cytosol)
   Genes: 2776381760

27. 3-oxoacyl-[acyl-carrier-protein] synthase (n-C18:0) (rxn08001_c0), EC 2.3.1.179, 2.3.1.41
   H+ + Malonyl-acyl-carrierprotein- + Palmitoyl-ACP → CO2 + ACP + 3-Oxooctadecanoyl-[acyl-carrier protein]  (cytosol)
   Genes: 2776381757

28. 3-oxoacyl-[acyl-carrier-protein] reductase (n-C18:0) (rxn07992_c0), EC 1.1.1.100
   H+ + NADPH + 3-Oxooctadecanoyl-[acyl-carrier protein] ⇌ NADP + R-3-Hydroxyoctadecanoyl-acyl-carrierprotein-  (cytosol)
   Genes: 2776381760

29. 3-oxoacyl-[acyl-carrier-protein] synthase (n-C18:1) (rxn08002_c0), EC 2.3.1.179, 2.3.1.41
   H+ + Malonyl-acyl-carrierprotein- + Hexadecenoyl-ACP → CO2 + ACP + 3-oxo-cis-vacc-11-enoyl-[acyl-carrier protein]  (cytosol)
   Genes: 2776381757

30. 3-oxoacyl-[acyl-carrier-protein] reductase (n-C18:1) (rxn07993_c0), EC 1.1.1.100
   H+ + NADPH + 3-oxo-cis-vacc-11-enoyl-[acyl-carrier protein] ⇌ NADP + (R)-3-hydroxy-cis-vacc-11-enoyl-[acyl-carrier protein]  (cytosol)
   Genes: 2776381760

31. b-ketoacyl synthetase (Iso-C14:0) (rxn13667_c0), EC 2.3.1.179, 2.3.1.41
   12 H+ + 8 NADPH + 4 Malonyl-acyl-carrierprotein- + Iso-C6:0 ACP → 4 H2O + 4 CO2 + 8 NADP + 4 ACP + Iso-C14:0 ACP  (cytosol)
   Genes: 2776381757

32. b-ketoacyl synthetase (Iso-C15:0) (rxn13668_c0), EC 2.3.1.179, 2.3.1.41
   12 H+ + 8 NADPH + 4 Malonyl-acyl-carrierprotein- + Iso-C7:0 ACP → 4 H2O + 4 CO2 + 8 NADP + 4 ACP + iso-C15:0 ACP  (cytosol)
   Genes: 2776381757

33. b-ketoacyl synthetase (C15:0) (rxn13669_c0), EC 2.3.1.179, 2.3.1.41
   15 H+ + 10 NADPH + 5 Malonyl-acyl-carrierprotein- + Fatty Acid (n-C5:0 ACP) → 5 H2O + 5 CO2 + 10 NADP + 5 ACP + pentadecanoyl-ACP (n-C15:0ACP)  (cytosol)
   Genes: 2776381757

34. b-ketoacyl synthetase (Iso-C16:0) (rxn13671_c0), EC 2.3.1.179, 2.3.1.41
   15 H+ + 10 NADPH + 5 Malonyl-acyl-carrierprotein- + Iso-C6:0 ACP → 5 H2O + 5 CO2 + 10 NADP + 5 ACP + Iso-C16:0 ACP  (cytosol)
   Genes: 2776381757

35. b-ketoacyl synthetase (C17:0) (rxn13673_c0), EC 2.3.1.179, 2.3.1.41
   18 H+ + 12 NADPH + 6 Malonyl-acyl-carrierprotein- + Fatty Acid (n-C5:0 ACP) → 6 H2O + 6 CO2 + 12 NADP + 6 ACP + heptadecanoyl-ACP (n-C17:0ACP)  (cytosol)
   Genes: 2776381757

36. Dodecanoyl-[acyl-carrier protein]:malonyl-CoA C-acyltransferase(decarboxylating, oxoacyl- and enoyl-reducing) (rxn05324_c0), EC 2.3.1.85, 2.3.1.86
   H+ + NADH + (2E)-Dodecenoyl-[acp] → NAD + Dodecanoyl-ACP  (cytosol)
   Genes: 2776381232 or 2776381414 or 2776381761 or 2776381762

37. (3R)-3-Hydroxybutanoyl-[acyl-carrier-protein] hydro-lyase (rxn05330_c0), EC 2.3.1.85, 2.3.1.86
   D-3-Hydroxyhexanoyl-[acp] ⇌ H2O + (2E)-Hexenoyl-[acp]  (cytosol)
   Genes: 2776381232 or 2776381414 or 2776381760 or 2776381761 or 2776381762

38. Hexanoyl-[acyl-carrier protein]:malonyl-CoA C-acyltransferase(decarboxylating, oxoacyl- and enoyl-reducing) (rxn05326_c0), EC 2.3.1.85, 2.3.1.86
   H+ + NADH + (2E)-Hexenoyl-[acp] → NAD + Hexanoyl-ACP  (cytosol)
   Genes: 2776381232 or 2776381414 or 2776381761 or 2776381762

39. (3R)-3-Hydroxypalmitoyl-[acyl-carrier-protein] hydro-lyase (rxn05332_c0), EC 2.3.1.85, 2.3.1.86
   R-3-hydroxypalmitoyl-acyl-carrierprotein- ⇌ H2O + (2E)-Hexadecenoyl-[acp]  (cytosol)
   Genes: 2776381232 or 2776381414 or 2776381760 or 2776381761 or 2776381762

40. Hexadecanoyl-[acyl-carrier protein]:malonyl-CoA C-acyltransferase(decarboxylating, oxoacyl- and enoyl-reducing) (rxn05328_c0), EC 2.3.1.85, 2.3.1.86
   H+ + NADH + (2E)-Hexadecenoyl-[acp] → NAD + hexadecanoyl-acp  (cytosol)
   Genes: 2776381232 or 2776381414 or 2776381761 or 2776381762

41. (3R)-3-Hydroxybutanoyl-[acyl-carrier-protein] hydro-lyase (rxn05334_c0), EC 2.3.1.85, 2.3.1.86
   (R)-3-Hydroxyoctanoyl-[acyl-carrier protein] → H2O + (2E)-Octenoyl-[acp]  (cytosol)
   Genes: 2776381232 or 2776381414 or 2776381760 or 2776381761 or 2776381762

42. Octanoyl-[acyl-carrier protein]:malonyl-CoA C-acyltransferase(decarboxylating, oxoacyl- and enoyl-reducing) (rxn05325_c0), EC 2.3.1.85, 2.3.1.86
   H+ + NADH + (2E)-Octenoyl-[acp] → NAD + Octanoyl-ACP  (cytosol)
   Genes: 2776381232 or 2776381414 or 2776381761 or 2776381762

43. (3R)-3-Hydroxypalmitoyl-[acyl-carrier-protein] hydro-lyase (rxn05335_c0), EC 2.3.1.85, 2.3.1.86
   HMA ⇌ H2O + (2E)-Tetradecenoyl-[acp]  (cytosol)
   Genes: 2776381232 or 2776381414 or 2776381760 or 2776381761 or 2776381762

44. Tetradecanoyl-[acyl-carrier protein]:malonyl-CoA C-acyltransferase(decarboxylating, oxoacyl- and enoyl-reducing) (rxn05323_c0), EC 2.3.1.85, 2.3.1.86
   H+ + NADH + (2E)-Tetradecenoyl-[acp] → NAD + Myristoyl-ACP  (cytosol)
   Genes: 2776381232 or 2776381414 or 2776381761 or 2776381762

45. 4-methyl-3-oxo-hexanoyl-ACP:NADP+ oxidoreductase (rxn05360_c0), EC 1.1.1.100
   H+ + NADPH + 4-methyl-3-oxo-hexanoyl-ACP ⇌ NADP + 4-methyl-3-hydroxy-hexanoyl-ACP  (cytosol)
   Genes: 2776381760

46. 6-methyl-3-oxo-octanoyl-ACP:NADP+ oxidoreductase (rxn05364_c0), EC 1.1.1.100
   H+ + NADPH + 6-methyl-3-oxo-octanoyl-ACP ⇌ NADP + 6-methyl-3-hydroxy-octanoyl-ACP  (cytosol)
   Genes: 2776381760

47. 8-methyl-3-oxo-decanoyl-ACP:NADP+ oxidoreductase (rxn05368_c0), EC 1.1.1.100
   H+ + NADPH + 8-methyl-3-oxo-decanoyl-ACP ⇌ NADP + 8-methyl-3-hydroxy-decanoyl-ACP  (cytosol)
   Genes: 2776381760

48. 10-methyl-3-oxo-dodecanoyl-ACP:NADP+ oxidoreductase (rxn05372_c0), EC 1.1.1.100
   H+ + NADPH + 10-methyl-3-oxo-dodecanoyl-ACP ⇌ NADP + 10-methyl-3-hydroxy-dodecanoyl-ACP  (cytosol)
   Genes: 2776381760

49. 12-methyl-3-oxo-tetra-decanoyl-ACP:NADP+ oxidoreductase (rxn05376_c0), EC 1.1.1.100
   H+ + NADPH + 12-methyl-3-oxo-tetra-decanoyl-ACP ⇌ NADP + 12-methyl-3-hydroxy-tetra-decanoyl-ACP  (cytosol)
   Genes: 2776381760

50. 14-methyl-3-oxo-hexa-decanoyl-ACP:NADP+ oxidoreductase (rxn05380_c0), EC 1.1.1.100
   H+ + NADPH + 14-methyl-3-oxo-hexa-decanoyl-ACP ⇌ NADP + 14-methyl-3-hydroxy-hexa-decanoyl-ACP  (cytosol)
   Genes: 2776381760

51. 5-methyl-3-oxo-hexanoyl-ACP:NADP+ oxidoreductase (rxn05385_c0), EC 1.1.1.100
   H+ + NADPH + 5-methyl-3-oxo-hexanoyl-ACP ⇌ NADP + 5-methyl-3-hydroxy-hexanoyl-ACP  (cytosol)
   Genes: 2776381760

52. 7-methyl-3-oxo-octanoyl-ACP:NADP+ oxidoreductase (rxn05389_c0), EC 1.1.1.100
   H+ + NADPH + 7-methyl-3-oxo-octanoyl-ACP ⇌ NADP + 7-methyl-3-hydroxy-octanoyl-ACP  (cytosol)
   Genes: 2776381760

53. 9-methyl-3-oxo-decanoyl-ACP:NADP+ oxidoreductase (rxn05393_c0), EC 1.1.1.100
   H+ + NADPH + 9-methyl-3-oxo-decanoyl-ACP ⇌ NADP + 9-methyl-3-hydroxy-decanoyl-ACP  (cytosol)
   Genes: 2776381760

54. 11-methyl-3-oxo-dodecanoyl-ACP:NADP+ oxidoreductase (rxn05397_c0), EC 1.1.1.100
   H+ + NADPH + 11-methyl-3-oxo-dodecanoyl-ACP ⇌ NADP + 11-methyl-3-hydroxy-dodecanoyl-ACP  (cytosol)
   Genes: 2776381760

55. 13-methyl-3-oxo-tetra-decanoyl-ACP:NADP+ oxidoreductase (rxn05401_c0), EC 1.1.1.100
   H+ + NADPH + 13-methyl-3-oxo-tetra-decanoyl-ACP ⇌ NADP + 13-methyl-3-hydroxy-tetra-decanoyl-ACP  (cytosol)
   Genes: 2776381760

56. 15-methyl-3-oxo-hexa-decanoyl-ACP:NADP+ oxidoreductase (rxn05405_c0), EC 1.1.1.100
   H+ + NADPH + 15-methyl-3-oxo-hexa-decanoyl-ACP ⇌ NADP + 15-methyl-3-hydroxy-hexa-decanoyl-ACP  (cytosol)
   Genes: 2776381760

57. 4-methyl-3-oxo-pentanoyl-ACP:NADP+ oxidoreductase (rxn05410_c0), EC 1.1.1.100
   H+ + NADPH + 4-methyl-3-oxo-pentanoyl-ACP ⇌ NADP + 4-methyl-3-hydroxy-pentanoyl-ACP  (cytosol)
   Genes: 2776381760

58. 6-methyl-3-oxo-heptanoyl-ACP:NADP+ oxidoreductase (rxn05414_c0), EC 1.1.1.100
   H+ + NADPH + 6-methyl-3-oxo-heptanoyl-ACP ⇌ NADP + 6-methyl-3-hydroxy-heptanoyl-ACP  (cytosol)
   Genes: 2776381760

59. 8-methyl-3-oxo-nonanoyl-ACP:NADP+ oxidoreductase (rxn05418_c0), EC 1.1.1.100
   H+ + NADPH + 8-methyl-3-oxo-nonanoyl-ACP ⇌ NADP + 8-methyl-3-hydroxy-nonanoyl-ACP  (cytosol)
   Genes: 2776381760

60. 10-methyl-3-oxo-undecanoyl-ACP:NADP+ oxidoreductase (rxn05422_c0), EC 1.1.1.100
   H+ + NADPH + 10-methyl-3-oxo-undecanoyl-ACP ⇌ NADP + 10-methyl-3-hydroxy-undecanoyl-ACP  (cytosol)
   Genes: 2776381760

61. 12-methyl-3-oxo-tridecanoyl-ACP:NADP+ oxidoreductase (rxn05426_c0), EC 1.1.1.100
   H+ + NADPH + 12-methyl-3-oxo-tridecanoyl-ACP ⇌ NADP + 12-methyl-3-hydroxy-tridecanoyl-ACP  (cytosol)
   Genes: 2776381760

62. 14-methyl-3-oxo-pentadecanoyl-ACP:NADP+ oxidoreductase (rxn05430_c0), EC 1.1.1.100
   H+ + NADPH + 14-methyl-3-oxo-pentadecanoyl-ACP ⇌ NADP + 14-methyl-3-hydroxy-pentadecanoyl-ACP  (cytosol)
   Genes: 2776381760

63. 3-Hydroxyoctodecanoyl-ACP:NADP+ oxidoreductase (rxn05461_c0), EC 1.1.1.100
   H+ + NADPH + 3-Oxooctodecanoyl-ACP ⇌ NADP + 3-Hydroxyoctodecanoyl-ACP  (cytosol)
   Genes: 2776381760

64. S-Adenosyl-L-methionine:unsaturated-phospholipid methyltransferase (cyclizing) (rxn06373_c0), EC 2.1.1.79
   S-Adenosyl-L-methionine + Phospholipid olefinic fatty acid → H+ + S-Adenosyl-homocysteine + Phospholipid cyclopropane fatty acid  (cytosol)
   Genes: 2776381711

65. cyclopropane fatty acid synthase (Phosphatidylethanolamine, n-C16:0) (rxn08206_c0), EC 2.1.1.79
   2 S-Adenosyl-L-methionine + phosphatidylethanolamine dihexadec-9enoyl → 3 H+ + 2 S-Adenosyl-homocysteine + cyclopropane phosphatidylethanolamine dihexadec-9,10-cyclo-anoyl  (cytosol)
   Genes: 2776381711

66. cyclopropane fatty acid synthase (Phosphatidylglycerol, n-C16:0) (rxn08207_c0), EC 2.1.1.79
   2 S-Adenosyl-L-methionine + Phosphatidylglycerol dihexadec-9-enoyl → 2 H+ + 2 S-Adenosyl-homocysteine + cyclopropane phosphatidylglycerol dihexadec-9,10-cyclo-anoyl  (cytosol)
   Genes: 2776381711

67. cyclopropane fatty acid synthase (Phosphatidylethanolamine, n-C18:0) (rxn08208_c0), EC 2.1.1.79
   2 S-Adenosyl-L-methionine + phosphatidylethanolamine dioctadec-11-enoyl → 3 H+ + 2 S-Adenosyl-homocysteine + cyclopropane phosphatidylethanolamine dioctadec-11,12-cyclo-anoyl  (cytosol)
   Genes: 2776381711

68. cyclopropane fatty acid synthase (Phosphatidylglycerol, n-C18:0) (rxn08209_c0), EC 2.1.1.79
   2 S-Adenosyl-L-methionine + Phosphatidylglycerol dioctadec-11-enoyl → 2 H+ + 2 S-Adenosyl-homocysteine + cyclopropane phosphatidylglycerol dioctadec-11,12-cyclo-anoyl  (cytosol)
   Genes: 2776381711

69. butanoyl-CoA:carbon-dioxide ligase (ADP-forming) (rxn14157_c0), EC 6.4.1.3
   4 H+ + ATP + H2CO3 + Butyryl-CoA → Phosphate + ADP + Ethylmalonyl-CoA  (cytosol)
   Genes: 2776383247

Genes: 2776383247, 2776381232, 2776381414, 2776381761, 2776381762, 2776381760, 2776381757, 2776381711